H_sapiens_RECON1 (ankueken/SCC): Vitamin D
Organism: an organism or community that the file does not name
17 reactions and 4 genes.

reaction | equation | compartment | EC | gene rule | PMID
24,25VITD2Hm_k1 | NADPH [mitochondrion] + H+ [mitochondrion] + O2 [mitochondrion] + 25hvitd2 c [mitochondrion] + Enzyme_GPR_165 -> Enzyme_GPR_165_complex | several | - | 1591_AT1 | -
24,25VITD2Hm_k1 | Enzyme_GPR_165_complex -> NADPH [mitochondrion] + H+ [mitochondrion] + O2 [mitochondrion] + 25hvitd2 c [mitochondrion] + Enzyme_GPR_165 | several | - | 1591_AT1 | -
24,25VITD3Hm_k1 | NADPH [mitochondrion] + H+ [mitochondrion] + O2 [mitochondrion] + 25hvitd3 c [mitochondrion] + Enzyme_GPR_165 -> Enzyme_GPR_165_complex | several | 1.14.13.126 | 1591_AT1 | -
24,25VITD2Hm_k2 | Enzyme_GPR_165_complex -> H2O [mitochondrion] + NADP+ [mitochondrion] + 2425dhvitd2 c [mitochondrion] + Enzyme_GPR_165 | several | - | 1591_AT1 | -
24,25VITD3Hm_k1 | Enzyme_GPR_165_complex -> NADPH [mitochondrion] + H+ [mitochondrion] + O2 [mitochondrion] + 25hvitd3 c [mitochondrion] + Enzyme_GPR_165 | several | 1.14.13.126 | 1591_AT1 | -
24,25VITD3Hm_k2 | Enzyme_GPR_165_complex -> H2O [mitochondrion] + NADP+ [mitochondrion] + 2425dhvitd3 c [mitochondrion] + Enzyme_GPR_165 | several | 1.14.13.126 | 1591_AT1 | -
Previtamin D3 formation | 7dhchsterol c [cytosol] + Enzyme_GPR_1628 -> Enzyme_GPR_1628_complex | several | - | Empty_grRule_835 | -
PVD3_k1 | Enzyme_GPR_1628_complex -> 7dhchsterol c [cytosol] + Enzyme_GPR_1628 | several | - | Empty_grRule_835 | -
PVD3_k2 | Pd3 c [cytosol] + Enzyme_GPR_1628 -> Enzyme_GPR_1628_complex | several | - | Empty_grRule_835 | -
Previtamin D3 formation | Enzyme_GPR_1628_complex -> Pd3 c [cytosol] + Enzyme_GPR_1628 | several | - | Empty_grRule_835 | -
Vitamin D3 formation | Pd3 c [cytosol] + Enzyme_GPR_1749 -> Enzyme_GPR_1749_complex | several | - | Empty_grRule_944 | -
VD3_k1 | Enzyme_GPR_1749_complex -> Pd3 c [cytosol] + Enzyme_GPR_1749 | several | - | Empty_grRule_944 | -
VD3_k2 | Vitd3 c [cytosol] + Enzyme_GPR_1749 -> Enzyme_GPR_1749_complex | several | - | Empty_grRule_944 | -
Vitamin D3 formation | Enzyme_GPR_1749_complex -> Vitd3 c [cytosol] + Enzyme_GPR_1749 | several | - | Empty_grRule_944 | -
Vitamin D-25-hydroxylase (D3) | NADPH [mitochondrion] + H+ [mitochondrion] + O2 [mitochondrion] + Vitd3 c [mitochondrion] + Enzyme_GPR_166 -> Enzyme_GPR_166_complex | several | 1.14.13.159 | 1593_AT1 | -
VITD3Hm_k1 | Enzyme_GPR_166_complex -> NADPH [mitochondrion] + H+ [mitochondrion] + O2 [mitochondrion] + Vitd3 c [mitochondrion] + Enzyme_GPR_166 | several | 1.14.13.159 | 1593_AT1 | -
Vitamin D-25-hydroxylase (D3) | Enzyme_GPR_166_complex -> H2O [mitochondrion] + NADP+ [mitochondrion] + 25hvitd3 c [mitochondrion] + Enzyme_GPR_166 | several | 1.14.13.159 | 1593_AT1 | -

Genes: 1591_AT1, Empty_grRule_835, Empty_grRule_944, 1593_AT1